One subsystem of GCF_902166045.1 (pascalaldo/bigg_models_data), a genome-scale metabolic model of an organism or community that the file does not name: 4 reactions and 4 genes.
The model file names no subsystems; reactions are grouped by the subsystem or pathway that their identifiers have in BiGG, VMH, KEGG or MetaCyc, so a group may be only a fragment of its pathway.

1. Acetyl CoA C acyltransferase  decanoyl CoA, EC 2.3.1.16
   Acetyl-CoA + Decanoyl CoA ⇌ 3-Oxododecanoyl-CoA + CoA  (cytosol)

2. Acyl CoA dehydrogenase  decanoyl CoA, EC 1.3.99.3
   Decanoyl CoA + NAD+ ⇌ Trans-Dec-2-enoyl-CoA + H+ + NADH  (cytosol)
   Genes: CLOINNGCF_902166045_15420

3. Acyl-CoA dehydrogenase (hexadecanoyl-CoA)
   NAD+ + Palmitoyl-CoA (n-C16:0CoA) ⇌ H+ + Trans-Hexadec-2-enoyl-CoA + NADH  (cytosol)
   Genes: CLOINNGCF_902166045_15420

4. B-ketoacyl synthetase (n-C14:0), EC 2.3.1.41
   Acetyl-CoA + 17 H+ + 6 Malonyl CoA + 12 NADPH → 6 CO2 + 7 CoA + 5 H2O + 12 NADP+ + Tetradecanoate (n-C14:0)  (cytosol)
   Genes: (CLOINNGCF_902166045_16220 and CLOINNGCF_902166045_16225) or (CLOINNGCF_902166045_16215 and CLOINNGCF_902166045_16220 and CLOINNGCF_902166045_16225)

Genes: CLOINNGCF_902166045_15420, CLOINNGCF_902166045_16220, CLOINNGCF_902166045_16225, CLOINNGCF_902166045_16215

Subsystem: Lipids